Organism: Homo sapiens
Category: Metabolic

Description:
A triglyceride (TG, triacylglycerol, TAG, or triacylglyceride) is an ester derived from glycerol and three fatty acids. Triglycerides are the main constituents of body fat in humans and other animals, as well as vegetable fat. They are also present in the blood to enable the bidirectional transference of adipose fat and blood glucose from the liver, and are a major component of human skin oils. (Wikipedia) De novo biosynthesis of triglycerides is also known as the phosphatidic acid pathway, and it is mainly associated with the liver and adipose tissue. All membrane-localized enzymes are coloured dark green in the image. First, dihydroxyacetone phosphate (or glycerone phosphate) from glycolysis is used by the cytosolic enzyme glycerol-3-phosphate dehydrogenase [NAD(+)] to synthesize sn-glycerol 3-phosphate. Second, the mitochondrial outer membrane enzyme glycerol-3-phosphate acyltransferase esterifies an acyl-group to the sn-1 position of sn-glycerol 3-phosphate to form 1-acyl-sn-glycerol 3-phosphate (lysophosphatidic acid or LPA). The next three steps are localized to the endoplasmic reticulum membrane. The enzyme 1-acyl-sn-glycerol-3-phosphate acyltransferase converts LPA into phosphatidic acid (1,2-diacyl-sn-glycerol 3-phosphate) by esterifying an acyl-group to the sn-2 position of the glycerol backbone. Next, magnesium-dependent phosphatidate phosphatase catalyzes the conversion of phosphatidic acid into diacylglycerol. Last, the enzyme diacylglycerol O-acyltransferase synthesizes triacylglycerol from diacylglycerol and a fatty acyl-CoA.

Reactions and transport:
1. NADH + Dihydroxyacetone phosphate + Hydrogen Ion => NAD + Glycerol 3-phosphate; enzyme: Glycerol-3-phosphate dehydrogenase [NAD(+)], cytoplasmic (GPD1)
2. Palmityl-CoA + Glycerol 3-phosphate => Coenzyme A + LPA(16:0/0:0); enzyme: Glycerol-3-phosphate acyltransferase 1, mitochondrial (GPAM)
3. LPA(16:0/0:0) + Stearidonoyl-CoA => Coenzyme A + PA(16:0/18:4(6Z,9Z,12Z,15Z)); enzyme: 1-acyl-sn-glycerol-3-phosphate acyltransferase alpha (AGPAT1)
4. PA(16:0/18:4(6Z,9Z,12Z,15Z)) + Water => DG(16:0/18:4(6Z,9Z,12Z,15Z)/0:0) + Phosphate; enzyme: Phosphatidate phosphatase LPIN1 (LPIN1)
5. DG(16:0/18:4(6Z,9Z,12Z,15Z)/0:0) + Gondoyl-CoA => Coenzyme A + TG(16:0/18:4(6Z,9Z,12Z,15Z)/20:1(11Z)); enzyme: Diacylglycerol O-acyltransferase 1 (DGAT1)

Linked pathways:
Glycolysis via Dihydroxyacetone phosphate

Proteins:
Glycerol-3-phosphate acyltransferase 1, mitochondrial (GPAM, Q9HCL2); Glycerol-3-phosphate dehydrogenase [NAD(+)], cytoplasmic (GPD1, P21695); 1-acyl-sn-glycerol-3-phosphate acyltransferase alpha (AGPAT1, Q99943); Diacylglycerol O-acyltransferase 1 (DGAT1, O75907); Phosphatidate phosphatase LPIN1 (LPIN1, Q14693)

Metabolites:
Coenzyme A; DG(16:0/18:4(6Z,9Z,12Z,15Z)/0:0); Dihydroxyacetone phosphate; Glycerol 3-phosphate; Gondoyl-CoA; Hydrogen Ion; LPA(16:0/0:0); NAD; NADH; PA(16:0/18:4(6Z,9Z,12Z,15Z)); Palmityl-CoA; Phosphate; Stearidonoyl-CoA; TG(16:0/18:4(6Z,9Z,12Z,15Z)/20:1(11Z)); Water

References:
PMID 18238778, PMID 21873652, PMID 16214399, PMID 8944226, PMID 24549054, PMID 7772607, PMID 14702039, PMID 17974005

Pathway: De Novo Triacylglycerol Biosynthesis TG(16:0/18:4(6Z,9Z,12Z,15Z)/20:1(11Z)) (SMP0018129, PW019004)